One subsystem of Vitis_vinifera_SEED_model (dengxiao01/model_contorl), a genome-scale metabolic model of Vitis vinifera: 32 reactions and 29 genes.
The model file names no subsystems; reactions are grouped by the subsystem or pathway that their identifiers have in BiGG, VMH, KEGG or MetaCyc, so a group may be only a fragment of its pathway.

1. 4 Hydroxycinnamyl aldehyde NADP plus oxidoreductase CoA hydroxycinnamoylating, EC 1.2.1.44
   NADPH + H+ + 4-Coumaroyl-CoA <-> NADP + CoA + p-Coumaraldehyde  (cytosol_0)
   Genes: GSVIVT01034241001

2. 4-Coumaryl alcohol:NADP+ oxidoreductase, EC 1.1.1.195
   NADPH + H+ + p-Coumaraldehyde <-> NADP + p-Coumaryl alcohol  (cytosol_0)
   Genes: GSVIVT01026629001 or GSVIVT01006462001 or GSVIVT01006303001 or GSVIVT01002109001 or GSVIVT01026631001 or GSVIVT01009972001 or GSVIVT01002105001 or GSVIVT01001914001 or GSVIVT01002106001 or GSVIVT01006306001 or GSVIVT01006458001 or GSVIVT01019711001 or GSVIVT01000216001 or GSVIVT01001913001 or GSVIVT01003150001 or GSVIVT01003153001 or GSVIVT01006310001 or GSVIVT01003944001 or GSVIVT01004508001 or GSVIVT01021654001 or GSVIVT01013448001 or GSVIVT01006308001

3. Caffeate CoA ligase AMP forming, EC 6.2.1.12
   ATP + CoA + Caffeate -> PPi + AMP + H+ + Caffeoyl-CoA  (cytosol_0)
   Genes: GSVIVT01024400001 or GSVIVT01029182001

4. Caffeoyl CoA quinate O 3 4 dihydroxycinnamoyltransferase, EC 2.3.1.133, 2.3.1.99, 3.1.2.-
   Quinate + Caffeoyl-CoA -> CoA + Chlorogenate  (cytosol_0)
   Genes: GSVIVT01016053001

5. RXN-2621, EC 3.1.2.-
   Caffeoyl-CoA + Shikimate -> CoA + (3R,4R,5R)-5-{[(2E)-3-(3,4-dihydroxyphenyl)prop-2-enoyl]oxy}-3,4-dihydroxycyclohex-1-ene-1-carboxylate  (cytosol_0)
   Genes: GSVIVT01016053001

6. trans-Cinnamate:CoA ligase (AMP-forming), EC 6.2.1.-, 6.2.1.12
   ATP + CoA + (E)-Cinnamate -> PPi + AMP + H+ + Cinnamoyl-CoA  (cytosol_0)
   Genes: unknown gene

7. 4-Coumaroyl-CoA:shikimate O-(hydroxycinnamoyl)transferase, EC 2.3.1.133
   4-Coumaroyl-CoA + Shikimate -> CoA + 4-Coumaroylshikimate  (cytosol_0)
   Genes: GSVIVT01016053001

8. RXN-2581, EC 1.14.13.36
   NADPH + O2 + H+ + 4-Coumaroylshikimate -> H2O + NADP + (3R,4R,5R)-5-{[(2E)-3-(3,4-dihydroxyphenyl)prop-2-enoyl]oxy}-3,4-dihydroxycyclohex-1-ene-1-carboxylate  (cytosol_0)
   Genes: unknown gene

9. coniferyl alcohol:NADP+ oxidoreductase, EC 1.1.1.194, 1.1.1.195
   NADP + Coniferol <-> NADPH + H+ + Ferulaldehyde  (cell_Wall_0)
   Genes: GSVIVT01026629001 or GSVIVT01006462001 or GSVIVT01006303001 or GSVIVT01002109001 or GSVIVT01026631001 or GSVIVT01009972001 or GSVIVT01002105001 or GSVIVT01001914001 or GSVIVT01002106001 or GSVIVT01006306001 or GSVIVT01006458001 or GSVIVT01019711001 or GSVIVT01000216001 or GSVIVT01001913001 or GSVIVT01003150001 or GSVIVT01003153001 or GSVIVT01006310001 or GSVIVT01003944001 or GSVIVT01004508001 or GSVIVT01021654001 or GSVIVT01013448001 or GSVIVT01006308001

10. S Adenosyl L methionine 3 4 dihydroxy trans cinnamate 3 O methyltransferase, EC 2.1.1.68
   S-Adenosyl-L-methionine + Caffeate <-> S-Adenosyl-homocysteine + H+ + Ferulate  (cytosol_0)
   Genes: unknown gene

11. S Adenosyl L methionine 3 4 dihydroxy trans cinnamate 3 O methyltransferase, EC 2.1.1.68
   S-Adenosyl-L-methionine + 5-Hydroxyferulate <-> S-Adenosyl-homocysteine + H+ + Sinapate  (cytosol_0)
   Genes: unknown gene

12. S adenosyl L methionine 3 4 dihydroxy trans cinnamate 3 O methyltransferase, EC 2.1.1.68
   S-Adenosyl-L-methionine + 5-Hydroxyconiferaldehyde <-> S-Adenosyl-homocysteine + H+ + Sinapaldehyde  (cytosol_0)
   Genes: unknown gene

13. Sinapyl alcohol:NADP+ oxidoreductase, EC 1.1.1.195
   NADPH + H+ + Sinapaldehyde <-> NADP + Sinapyl alcohol  (cytosol_0)
   Genes: GSVIVT01026629001 or GSVIVT01006462001 or GSVIVT01006303001 or GSVIVT01002109001 or GSVIVT01026631001 or GSVIVT01009972001 or GSVIVT01002105001 or GSVIVT01001914001 or GSVIVT01002106001 or GSVIVT01006306001 or GSVIVT01006458001 or GSVIVT01019711001 or GSVIVT01000216001 or GSVIVT01001913001 or GSVIVT01003150001 or GSVIVT01003153001 or GSVIVT01006310001 or GSVIVT01003944001 or GSVIVT01004508001 or GSVIVT01021654001 or GSVIVT01013448001 or GSVIVT01006308001

14. UDPglucose:coniferyl-alcohol 4'-beta-D-glucosyltransferase, EC 2.4.1.111
   UDP-glucose + Sinapyl alcohol <-> UDP + Syringin  (cytosol_0)
   Genes: unknown gene

15. sinapoyl aldehyde:NADP oxidoreductase, EC 1.2.1.68
   H2O + NADP + Sinapaldehyde <-> NADPH + 2 H+ + Sinapate  (cytosol_0)
   Genes: unknown gene

16. Ferulate:CoA ligase (AMP-forming), EC 6.2.1.12, 6.2.1.34
   ATP + CoA + Ferulate -> PPi + AMP + H+ + Feruloyl-CoA  (cytosol_0)
   Genes: GSVIVT01024400001 or GSVIVT01029182001

17. Coniferyl aldehyde NADP plus oxidoreductase CoA feruloylating, EC 1.2.1.44
   NADP + CoA + Ferulaldehyde <-> NADPH + H+ + Feruloyl-CoA  (cytosol_0)
   Genes: GSVIVT01034241001

18. rxn02554, EC 1.14.13.-
   NADPH + O2 + H+ + Ferulate -> H2O + NADP + 5-Hydroxyferulate  (cytosol_0)
   Genes: GSVIVT01024193001 or GSVIVT01024186001 or GSVIVT01018832001

19. Coniferyl aldehyde:NAD oxidoreductase, EC 1.2.1.68
   H2O + NAD + Ferulaldehyde <-> NADH + 2 H+ + Ferulate  (cytosol_0)
   Genes: unknown gene

20. Coniferyl aldehyde:NADP oxidoreductase, EC 1.2.1.68
   H2O + NADP + Ferulaldehyde <-> NADPH + 2 H+ + Ferulate  (cytosol_0)
   Genes: unknown gene

21. rxn02554, EC 1.14.13.-
   NADPH + O2 + H+ + Ferulate -> H2O + NADP + 5-Hydroxyferulate  (endoplasmic_Reticulum_0)
   Genes: GSVIVT01024193001 or GSVIVT01024186001 or GSVIVT01018832001

22. Sinapyl alcohol:NADP+ oxidoreductase, EC 1.1.1.195
   NADPH + H+ + Sinapaldehyde <-> NADP + Sinapyl alcohol  (cell_Wall_0)
   Genes: GSVIVT01026629001 or GSVIVT01006462001 or GSVIVT01006303001 or GSVIVT01002109001 or GSVIVT01026631001 or GSVIVT01009972001 or GSVIVT01002105001 or GSVIVT01001914001 or GSVIVT01002106001 or GSVIVT01006306001 or GSVIVT01006458001 or GSVIVT01019711001 or GSVIVT01000216001 or GSVIVT01001913001 or GSVIVT01003150001 or GSVIVT01003153001 or GSVIVT01006310001 or GSVIVT01003944001 or GSVIVT01004508001 or GSVIVT01021654001 or GSVIVT01013448001 or GSVIVT01006308001

23. 4-Coumaryl alcohol:NADP+ oxidoreductase, EC 1.1.1.195
   NADPH + H+ + p-Coumaraldehyde <-> NADP + p-Coumaryl alcohol  (cell_Wall_0)
   Genes: GSVIVT01026629001 or GSVIVT01006462001 or GSVIVT01006303001 or GSVIVT01002109001 or GSVIVT01026631001 or GSVIVT01009972001 or GSVIVT01002105001 or GSVIVT01001914001 or GSVIVT01002106001 or GSVIVT01006306001 or GSVIVT01006458001 or GSVIVT01019711001 or GSVIVT01000216001 or GSVIVT01001913001 or GSVIVT01003150001 or GSVIVT01003153001 or GSVIVT01006310001 or GSVIVT01003944001 or GSVIVT01004508001 or GSVIVT01021654001 or GSVIVT01013448001 or GSVIVT01006308001

24. trans 5 O 4 coumaroyl D quinate NADPH oxygen oxidoreductase 3 hydorxylating r0, EC 1.14.13.36
   NADPH + O2 + H+ + p-Coumaroyl quinic acid -> H2O + NADP + Chlorogenate  (endoplasmic_Reticulum_0)
   Genes: unknown gene

25. rxn04426, EC 1.14.13.-
   NADPH + O2 + H+ + Ferulaldehyde -> H2O + NADP + 5-Hydroxyconiferaldehyde  (endoplasmic_Reticulum_0)
   Genes: GSVIVT01024193001 or GSVIVT01024186001 or GSVIVT01018832001

26. p-coumaroyl-CoA:quinate hydroxycinnamoyltransferase, EC 2.3.1.133
   4-Coumaroyl-CoA + Quinate -> CoA + p-Coumaroyl quinic acid  (cytosol_0)
   Genes: GSVIVT01016053001

27. trans 5 O 4 coumaroyl D quinate NADPH oxygen oxidoreductase 3 hydorxylating, EC 1.14.13.36
   NADPH + O2 + H+ + p-Coumaroyl quinic acid -> H2O + NADP + Chlorogenate  (cytosol_0)
   Genes: unknown gene

28. RXN-2581, EC 1.14.13.36
   NADPH + O2 + H+ + 4-Coumaroylshikimate -> H2O + NADP + (3R,4R,5R)-5-{[(2E)-3-(3,4-dihydroxyphenyl)prop-2-enoyl]oxy}-3,4-dihydroxycyclohex-1-ene-1-carboxylate  (endoplasmic_Reticulum_0)
   Genes: unknown gene

29. coniferyl alcohol:NADP+ oxidoreductase, EC 1.1.1.194, 1.1.1.195
   NADP + Coniferol <-> NADPH + H+ + Ferulaldehyde  (cytosol_0)
   Genes: GSVIVT01026629001 or GSVIVT01006462001 or GSVIVT01006303001 or GSVIVT01002109001 or GSVIVT01026631001 or GSVIVT01009972001 or GSVIVT01002105001 or GSVIVT01001914001 or GSVIVT01002106001 or GSVIVT01006306001 or GSVIVT01006458001 or GSVIVT01019711001 or GSVIVT01000216001 or GSVIVT01001913001 or GSVIVT01003150001 or GSVIVT01003153001 or GSVIVT01006310001 or GSVIVT01003944001 or GSVIVT01004508001 or GSVIVT01021654001 or GSVIVT01013448001 or GSVIVT01006308001

30. rxn04426, EC 1.14.13.-
   NADPH + O2 + H+ + Ferulaldehyde -> H2O + NADP + 5-Hydroxyconiferaldehyde  (cytosol_0)
   Genes: GSVIVT01024193001 or GSVIVT01024186001 or GSVIVT01018832001

31. UDPglucose:coniferyl-alcohol 4'-beta-D-glucosyltransferase, EC 2.4.1.111
   UDP-glucose + Coniferol <-> UDP + Coniferin  (cytosol_0)
   Genes: unknown gene

32. Coniferin beta D glucosidase, EC 3.2.1.126
   H2O + Coniferin -> beta-D-Glucose + Coniferol  (cytosol_0)
   Genes: unknown gene

Genes: GSVIVT01034241001, GSVIVT01024400001, GSVIVT01029182001, GSVIVT01016053001, GSVIVT01026629001, GSVIVT01006462001, GSVIVT01006303001, GSVIVT01002109001, GSVIVT01026631001, GSVIVT01009972001, GSVIVT01002105001, GSVIVT01001914001, GSVIVT01002106001, GSVIVT01006306001, GSVIVT01006458001, GSVIVT01019711001, GSVIVT01000216001, GSVIVT01001913001, GSVIVT01003150001, GSVIVT01003153001, GSVIVT01006310001, GSVIVT01003944001, GSVIVT01004508001, GSVIVT01021654001, GSVIVT01013448001, GSVIVT01006308001, GSVIVT01024193001, GSVIVT01024186001, GSVIVT01018832001

Subsystem: Phenylpropanoid biosynthesis